AGORA2 Propionibacterium avidum 44067: Propanoate metabolism
Organism: Propionibacterium avidum 44067
10 reactions and 9 genes.
Reactions are grouped by the subsystem they have in other AGORA2 strains.

- 2-Hydroxybutyrate + NAD+ <=> 2-Oxobutanoate + H+ + NADH in the cytoplasm. 2-Hydroxybutyrate:NAD+ Oxidoreductase (EC 1.1.1.27), encoded by g.30858.CDS.79 or g.30858.CDS.1775 or g.30858.CDS.680. Rhea 36374; KEGG R01000; MetaNetX MNXR94796.
- Acetoacetate + ATP + CoA => Acetoacetyl-CoA + AMP + Diphosphate in the cytoplasm. Acetoacetyl Coenzyme A:Acetate Coa-Transferase (EC 6.2.1.16), encoded by unknown gene and (g.30858.CDS.2353 or g.30858.CDS.847). Rhea 16120; KEGG R01357; MetaNetX MNXR95136.
- Succinyl-CoA <=> (R)-methylmalonyl-CoA(5-) in the cytoplasm. Methylmalonyl-CoA mutase (EC 5.4.99.2), encoded by g.30858.CDS.1871. MetaNetX MNXR3604.
- (R)-methylmalonyl-CoA(5-) <=> (S)-methylmalonyl-CoA(5-) in the cytoplasm. methylmalonyl-CoA epimerase (EC 5.1.99.1), no gene assigned. MetaNetX MNXR83385.
- (S)-methylmalonyl-CoA(5-) + Pyruvate <=> Oxaloacetate + Propanoyl-CoA in the cytoplasm. S 2 Methyl 3 oxopropanoyl CoA pyruvate carboxyltransferase, encoded by g.30858.CDS.1622. MetaNetX MNXR84576.
- Malonyl-CoA + Pyruvate <=> Acetyl-CoA + Oxaloacetate in the cytoplasm. Malonyl CoA pyruvate carboxytransferase, encoded by g.30858.CDS.1622. MetaNetX MNXR14578.
- phosphate + Propanoyl-CoA => CoA + Propanoyl phosphate in the cytoplasm. Phosphate acetyltransferase (EC 2.3.1.8), no gene assigned. MetaNetX MNXR4501.
- ADP + Propanoyl phosphate <=> ATP + Propionate in the cytoplasm. Propionate kinase (EC 2.7.2.1), no gene assigned. MetaNetX MNXR4375.
- ATP + CoA + Propionate => ADP + phosphate + Propanoyl-CoA in the cytoplasm. Acetate Coenzyme A Ligase (ADP-Forming) (EC 6.2.1.13), encoded by unknown gene and g.30858.CDS.1609. MetaNetX MNXR95221.
- CoA + 3-oxopropanoate + NADP+ <=> H+ + Malonyl-CoA + NADPH in the cytoplasm. 3-Oxopropanoate:NADP+ oxidoreductase (decarboxylating, CoA-acetylating), encoded by g.30858.CDS.1911. MetaNetX MNXR8994.